Selenoamino acid metabolism in an organism or community that the file does not name
Subsystem of bin_38 (msysbio/microbetag), a genome-scale metabolic model of an organism or community that the file does not name. It holds 6 reactions and 5 genes.
The model file names no subsystems; reactions are grouped by the subsystem or pathway that their identifiers have in BiGG, VMH, KEGG or MetaCyc, so a group may be only a fragment of its pathway.

reaction | equation | compartment | EC | gene rule | PMID
SEAHCYSHYD: Se-Adenosylselenohomocysteine hydrolase | H2O + Se-Adenosylselenohomocysteine -> Adenosine + Selenohomocysteine | cytosol | 3.3.1.1 | scnpilot_p_inoc_scaffold_394_118727_120172__ | -
SEAHCYSHYD_1: Se-Adenosylselenohomocysteine hydrolase | H2O + Se-Adenosylselenohomocysteine <-> Adenosine + Selenohomocysteine | cytosol | 3.3.1.1 | - | -
SELADT: Selenate adenylyltransferase | ATP + H+ + Selenate -> Adenylylselenate + Diphosphate | cytosol | 2.7.7.4 | scnpilot_p_inoc_scaffold_38_155922_156833__ or (scnpilot_p_inoc_scaffold_38_155531_158713__ and scnpilot_p_inoc_scaffold_38_155922_156833__) | -
ADSELK: Adenylyl-selenate kinase | Adenylylselenate + ATP -> 3'-Phosphoadenylylselenate + ADP + H+ | cytosol | 2.7.1.25 | scnpilot_p_inoc_scaffold_38_155531_158713__ and scnpilot_p_inoc_scaffold_38_155922_156833__ | -
ACSERL: O3-Acetyl-L-serine acetate-lyase (adding hydrogen sulfide), cytosol | O-Acetyl-L-serine + Selenide -> Acetate + Selenocysteine | cytosol | 2.5.1.47 | - | -
SELCYSLY3: Selenocysteine lyase (nadph) | NADPH + Selenocysteine -> L-Alanine + NADP+ + Selenide | cytosol | - | scnpilot_p_inoc_scaffold_261_95956_99681__ or scnpilot_p_inoc_scaffold_38_254479_255735__ | -